One subsystem of E. coli iJR904 (bioasp/meneco-pp), a genome-scale metabolic model of an organism or community that the file does not name: 10 reactions.
The model file names no subsystems; reactions are grouped by the subsystem or pathway that their identifiers have in BiGG, VMH, KEGG or MetaCyc, so a group may be only a fragment of its pathway.

1. Phosphoribosylpyrophosphate synthetase, EC 2.7.6.1
   ATP C10H12N5O13P3 + Alpha-D-Ribose 5-phosphate ⇌ H+ + AMP C10H12N5O7P + 5-Phospho-alpha-D-ribose 1-diphosphate  (cytosol)

2. ATP phosphoribosyltransferase, EC 2.4.2.17
   ATP C10H12N5O13P3 + 5-Phospho-alpha-D-ribose 1-diphosphate → 1-(5-Phosphoribosyl)-ATP + Diphosphate  (cytosol)

3. Phosphoribosyl-ATP pyrophosphatase, EC 3.6.1.31
   H2O + 1-(5-Phosphoribosyl)-ATP → 1-(5-Phosphoribosyl)-AMP + H+ + Diphosphate  (cytosol)

4. Phosphoribosyl-AMP cyclohydrolase, EC 3.5.4.19
   H2O + 1-(5-Phosphoribosyl)-AMP → 1-(5-Phosphoribosyl)-5-[(5-phosphoribosylamino)methylideneamino]imidazole-4-carboxamide  (cytosol)

5. 1-(5-phosphoribosyl)-5-[(5-phosphoribosylamino)methylideneamino)imidazole-4-carboxamide isomerase, EC 5.3.1.16
   1-(5-Phosphoribosyl)-5-[(5-phosphoribosylamino)methylideneamino]imidazole-4-carboxamide ⇌ 5-[(5-phospho-1-deoxyribulos-1-ylamino)methylideneamino]-1-(5-phosphoribosyl)imidazole-4-carboxamide  (cytosol)

6. Imidazole-glycerol-3-phosphate synthase, EC 2.4.2.-, 4.1.3.-, 4.3.2.
   gln-L + 5-[(5-phospho-1-deoxyribulos-1-ylamino)methylideneamino]-1-(5-phosphoribosyl)imidazole-4-carboxamide → H+ + glu-L + D-erythro-1-(Imidazol-4-yl)glycerol 3-phosphate + 5-Amino-1-(5-Phospho-D-ribosyl)imidazole-4-carboxamide  (cytosol)

7. Imidazoleglycerol-phosphate dehydratase, EC 4.2.1.19
   D-erythro-1-(Imidazol-4-yl)glycerol 3-phosphate → 3-(Imidazol-4-yl)-2-oxopropyl phosphate + H2O  (cytosol)

8. Histidinol-phosphate transaminase, EC 2.6.1.9
   glu-L + 3-(Imidazol-4-yl)-2-oxopropyl phosphate → 2-Oxoglutarate + L-Histidinol phosphate  (cytosol)

9. Histidinol-phosphatase, EC 3.1.3.15
   H2O + L-Histidinol phosphate → Phosphate + L-Histidinol  (cytosol)

10. Histidinol dehydrogenase, EC 1.1.1.23
   H2O + L-Histidinol + 2 NAD+ → 3 H+ + his-L + 2 NADH  (cytosol)

Subsystem: Histidine metabolism